A KEGG organism pathway
Organism: Pseudomonas aeruginosa LESB58 (Prokaryotes > Bacteria > other Gammaproteobacteria > Pseudomonas)
The steps and any description are KEGG's general ones. This genome's genes are matched to them by orthology.

## Genes
* speC (PLES_48991): ornithine decarboxylase [K01581; EC 4.1.1.17]
* PLES_48101: probable iron-sulfur protein [K00411; EC 7.1.1.8]

This pathway is Efferocytosis - Pseudomonas aeruginosa LESB58.
KEGG pathway pag04148
Class: Cellular Processes > Transport and catabolism
